One subsystem of 244362.0 (lanl/friendlyNets), a genome-scale metabolic model of Ruminococcus sp. YE71: 14 reactions and 22 genes.
The model file names no subsystems; reactions are grouped by the subsystem or pathway that their identifiers have in BiGG, VMH, KEGG or MetaCyc, so a group may be only a fragment of its pathway.

reaction | equation | compartment | EC | gene rule | PMID
Carbon-dioxide:ammonia ligase (ADP-forming,carbamate-phosphorylating) | H2O + 2 ATP + CO2 + NH3 -> Carbamoylphosphate + 2 ADP + Phosphate + 3 H+ | cytosol | 6.3.4.16, 6.3.4.16- | SFW48831.1 | -
L-Aspartic acid:oxygen oxidoreductase (deaminating) | O2 + H2O + L-Aspartate -> NH3 + H2O2 + Oxaloacetate | cytosol | 1.4.3.16, 1.4.3.2 | SFW37506.1 | -
L-Aspartate:2-oxoglutarate aminotransferase | 2-Oxoglutarate + L-Aspartate <-> L-Glutamate + Oxaloacetate | cytosol | 2.6.1.1 | SFW48146.1 or SFW41814.1 or SFW54695.1 | -
L-Alanine:2-oxoglutarate aminotransferase | 2-Oxoglutarate + L-Alanine <-> Pyruvate + L-Glutamate | cytosol | 2.6.1.2 | SFW10717.1 | -
L-glutamine:D-fructose-6-phosphate isomerase (deaminating) | L-Glutamine + D-fructose-6-phosphate <-> L-Glutamate + D-Glucosamine phosphate | cytosol | 2.6.1.16 | SFW15017.1 or SFW20300.1 | -
L-Glutamate:ammonia ligase (ADP-forming) | ATP + NH3 + L-Glutamate -> ADP + Phosphate + L-Glutamine + H+ | cytosol | 6.3.1.2 | SFW10988.1 or SFW44248.1 or SFW48822.1 | -
L-aspartate:L-glutamine amido-ligase (AMP-forming) | L-Glutamine + H2O + ATP + L-Aspartate -> L-Asparagine + PPi + AMP + L-Glutamate + 2 H+ | cytosol | 6.3.5.4 | SFW11575.1 or SFW46345.1 | -
L-Glutamate:NADP+ oxidoreductase (deaminating) | H2O + NADP + L-Glutamate <-> NADPH + NH3 + 2-Oxoglutarate + H+ | cytosol | 1.4.1.3, 1.4.1.4 | SFW21215.1 or SFW44284.1 or SFW48851.1 or SFW48844.1 | -
L-Glutamate:NADP+ oxidoreductase (transaminating) | NADP + 2 L-Glutamate <-> NADPH + 2-Oxoglutarate + L-Glutamine + H+ | cytosol | 1.4.1.13 | SFW48844.1 and SFW48851.1 | -
L-Glutamine amidohydrolase | H2O + L-Glutamine -> NH3 + L-Glutamate | cytosol | 3.5.1.2, 3.5.1.38, 6.3.5.4 | SFW30193.1 or SFW30188.1 | -
L-glutamine:D-fructose-6-phosphate isomerase (deaminating) | L-Glutamine + 6-O-phosphonato-beta-D-fructofuranose -> L-Glutamate + D-Glucosamine phosphate | cytosol | 2.6.1.16 | - | -
L-Asparagine amidohydrolase | H2O + L-Asparagine -> NH3 + L-Aspartate | cytosol | 3.5.1.1, 3.5.1.38 | SFW41672.1 | -
L-Citrulline:L-aspartate ligase (AMP-forming) | Citrulline + ATP + L-Aspartate -> PPi + AMP + 2 H+ + L-Argininosuccinate | cytosol | 6.3.4.5 | SFW50036.1 | -
2-(Nomega-L-arginino)succinate arginine-lyase (fumarate-forming) | L-Argininosuccinate <-> L-Arginine + Fumarate | cytosol | 4.3.2.1 | SFW50054.1 | -

Subsystem: Alanine, aspartate and glutamate metabolism